EMBL GEMs Ruminiclostridium thermocellum ATCC 27405: Glycerophospholipid metabolism
Organism: Ruminiclostridium thermocellum ATCC 27405
93 reactions and 7 genes.
The model file names no subsystems; reactions are grouped by the subsystem or pathway that their identifiers have in BiGG, VMH, KEGG or MetaCyc, so a group may be only a fragment of its pathway.

- 2-Acyl-sn-glycero-3-phosphoethanolamine (n-C14:0) + ATP + Tetradecanoate (n-C14:0) => AMP + Phosphatidylethanolamine (ditetradecanoyl, n-C14:0) + Diphosphate in the cytosol. 2-acyl-glycerophospho-ethanolamine acyltransferase (n-C14:0), no gene assigned.
- 2-Acyl-sn-glycero-3-phosphoethanolamine (n-C14:1) + ATP + Tetradecenoate (n-C14:1) => AMP + Phosphatidylethanolamine (ditetradec-7-enoyl, n-C14:1) + Diphosphate in the cytosol. 2-acyl-glycerophospho-ethanolamine acyltransferase (n-C14:1), no gene assigned.
- 2-Acyl-sn-glycero-3-phosphoethanolamine (n-C16:0) + ATP + Hexadecanoate (n-C16:0) => AMP + Phosphatidylethanolamine (dihexadecanoyl, n-C16:0) + Diphosphate in the cytosol. 2-acyl-glycerophospho-ethanolamine acyltransferase (n-C16:0) (EC 2.3.1.40), no gene assigned.
- 2-Acyl-sn-glycero-3-phosphoethanolamine (n-C16:1) + ATP + Hexadecenoate (n-C16:1) => AMP + Phosphatidylethanolamine (dihexadec-9enoyl, n-C16:1) + Diphosphate in the cytosol. 2-acyl-glycerophospho-ethanolamine acyltransferase (n-C16:1), no gene assigned.
- 2-Acyl-sn-glycero-3-phosphoethanolamine (n-C18:0) + ATP + Octadecanoate (n-C18:0) => AMP + Phosphatidylethanolamine (dioctadecanoyl, n-C18:0) + Diphosphate in the cytosol. 2-acyl-glycerophospho-ethanolamine acyltransferase (n-C18:0) (EC 2.3.1.40), no gene assigned.
- 2-Acyl-sn-glycero-3-phosphoethanolamine (n-C18:1) + ATP + Octadecenoate (n-C18:1) => AMP + Phosphatidylethanolamine (dioctadec-11-enoyl, n-C18:1) + Diphosphate in the cytosol. 2-acyl-glycerophospho-ethanolamine acyltransferase (n-C18:1), no gene assigned.
- 2-Acyl-sn-glycero-3-phosphoglycerol (n-C16:0) + ATP + Hexadecanoate (n-C16:0) => AMP + Phosphatidylglycerol (dihexadecanoyl, n-C16:0) + Diphosphate in the cytosol. 2-acyl-glycerophospho-glycerol acyltransferase (n-C16:0), no gene assigned.
- 2-Acyl-sn-glycero-3-phosphoglycerol (n-C18:1) + ATP + Octadecenoate (n-C18:1) => AMP + Phosphatidylglycerol (dioctadec-11-enoyl, n-C18:1) + Diphosphate in the cytosol. 2-acyl-glycerophospho-glycerol acyltransferase (n-C18:1), no gene assigned.
- Dodecanoyl-ACP (n-C12:0ACP) + H+ + Phosphate => Acyl carrier protein + Dodecanoly-phosphate (n-C12:0) in the cytosol. Acyl-(acyl carrier protein):phosphate acyltransferase (C12:0), encoded by plsX [WP_003518607_1].
- Dodecanoly-phosphate (n-C12:0) + Glycerol 3-phosphate => 1-dodecanoyl-sn-glycerol 3-phosphate + H+ + Phosphate in the cytosol. Acyl-phosphate:glycerol-3-phosphate acyltransferase (C12:0), encoded by plsY [WP_003515600_1].
- 1-dodecanoyl-sn-glycerol 3-phosphate + Dodecanoyl-ACP (n-C12:0ACP) => Acyl carrier protein + 1,2-didodecanoyl-sn-glycerol 3-phosphate in the cytosol. 1-tetradecanoyl-sn-glycerol 3-phosphate O-acyltransferase (n-C12:0) (EC 2.3.1.51), no gene assigned.
- CTP + H+ + 1,2-didodecanoyl-sn-glycerol 3-phosphate => CDP-1,2-didodecanoylglycerol + Diphosphate in the cytosol. CDP-diacylglycerol synthetase (n-C12:0) (EC 2.7.7.41), encoded by CTHE_RS05120 [WP_003515536_1].
- CDP-1,2-didodecanoylglycerol + Glycerol 3-phosphate => CMP + H+ + Phosphatidylglycerophosphate (didodecanoyl, n-C12:0) in the cytosol. Phosphatidylglycerol synthase (n-C12:0) (EC 2.7.8.5), encoded by CTHE_RS06540 [WP_003517487_1] or pgsA [WP_003518614_1].
- H2O + Phosphatidylglycerophosphate (didodecanoyl, n-C12:0) => Phosphatidylglycerol (didodecanoyl, n-C12:0) + Phosphate in the cytosol. Phosphatidylglycerol phosphate phosphatase (n-C14:0) (EC 3.1.3.27), no gene assigned.
- H+ + Myristoyl-ACP (n-C14:0ACP) + Phosphate => Acyl carrier protein + Tetradecanoyl-phosphate (n-C14:0) in the cytosol. Acyl-(acyl carrier protein):phosphate acyltransferase (C14:0), encoded by plsX [WP_003518607_1].
- Glycerol 3-phosphate + Tetradecanoyl-phosphate (n-C14:0) => 1-tetradecanoyl-sn-glycerol 3-phosphate + H+ + Phosphate in the cytosol. Acyl-phosphate:glycerol-3-phosphate acyltransferase (C14:0), encoded by plsY [WP_003515600_1].
- 1-tetradecanoyl-sn-glycerol 3-phosphate + Myristoyl-ACP (n-C14:0ACP) => Acyl carrier protein + 1,2-ditetradecanoyl-sn-glycerol 3-phosphate in the cytosol. 1-tetradecanoyl-sn-glycerol 3-phosphate O-acyltransferase (n-C14:0) (EC 2.3.1.51), no gene assigned.
- CTP + H+ + 1,2-ditetradecanoyl-sn-glycerol 3-phosphate => CDP-1,2-ditetradecanoylglycerol + Diphosphate in the cytosol. CDP-diacylglycerol synthetase (n-C14:0) (EC 2.7.7.41), encoded by CTHE_RS05120 [WP_003515536_1].
- CDP-1,2-ditetradecanoylglycerol + Glycerol 3-phosphate => CMP + H+ + Phosphatidylglycerophosphate (ditetradecanoyl, n-C14:0) in the cytosol. Phosphatidylglycerol synthase (n-C14:0), encoded by CTHE_RS06540 [WP_003517487_1] or pgsA [WP_003518614_1].
- H2O + Phosphatidylglycerophosphate (ditetradecanoyl, n-C14:0) => Phosphatidylglycerol (ditetradecanoyl, n-C14:0) + Phosphate in the cytosol. Phosphatidylglycerol phosphate phosphatase (n-C14:0), no gene assigned.
- H+ + Phosphate + Cis-tetradec-7-enoyl-[acyl-carrier protein] (n-C14:1) => Acyl carrier protein + Tetradecanoyl-phosphate (n-C14:1) in the cytosol. Acyl-(acyl carrier protein):phosphate acyltransferase (C14:1), encoded by plsX [WP_003518607_1].
- Glycerol 3-phosphate + Tetradecanoyl-phosphate (n-C14:1) => 1-tetradec-7-enoyl-sn-glycerol 3-phosphate + H+ + Phosphate in the cytosol. Acyl-phosphate:glycerol-3-phosphate acyltransferase (C14:1), encoded by plsY [WP_003515600_1].
- 1-tetradec-7-enoyl-sn-glycerol 3-phosphate + Cis-tetradec-7-enoyl-[acyl-carrier protein] (n-C14:1) => Acyl carrier protein + 1,2-ditetradec-7-enoyl-sn-glycerol 3-phosphate in the cytosol. 1-tetradec-7-enoyl-sn-glycerol 3-phosphate O-acyltransferase (n-C14:1) (EC 2.3.1.51), no gene assigned.
- H+ + Palmitoyl-ACP (n-C16:0ACP) + Phosphate => Acyl carrier protein + Hexadecanoyl-phosphate (n-C16:0) in the cytosol. Acyl-(acyl carrier protein):phosphate acyltransferase (C16:0), encoded by plsX [WP_003518607_1].
- Glycerol 3-phosphate + Hexadecanoyl-phosphate (n-C16:0) => 1-hexadecanoyl-sn-glycerol 3-phosphate + H+ + Phosphate in the cytosol. Acyl-phosphate:glycerol-3-phosphate acyltransferase (C16:0), encoded by plsY [WP_003515600_1].
- 1-hexadecanoyl-sn-glycerol 3-phosphate + Palmitoyl-ACP (n-C16:0ACP) => Acyl carrier protein + 1,2-dihexadecanoyl-sn-glycerol 3-phosphate in the cytosol. 1-hexadecanoyl-sn-glycerol 3-phosphate O-acyltransferase (n-C16:0) (EC 2.3.1.51), encoded by CTHE_RS03710 [WP_003516217_1].
- CTP + H+ + 1,2-dihexadecanoyl-sn-glycerol 3-phosphate => CDP-1,2-dihexadecanoylglycerol + Diphosphate in the cytosol. CDP-diacylglycerol synthetase (n-C16:0) (EC 2.7.7.41), encoded by CTHE_RS05120 [WP_003515536_1].
- CDP-1,2-dihexadecanoylglycerol + Glycerol 3-phosphate => CMP + H+ + Phosphatidylglycerophosphate (dihexadecanoyl, n-C16:0) in the cytosol. Phosphatidylglycerol synthase (n-C16:0) (EC 2.7.8.5), encoded by CTHE_RS06540 [WP_003517487_1] or pgsA [WP_003518614_1].
- H+ + Cis-hexadec-9-enoyl-[acyl-carrier protein] (n-C16:1) + Phosphate => Acyl carrier protein + Hexadecanoyl-phosphate (n-C16:1) in the cytosol. Acyl-(acyl carrier protein):phosphate acyltransferase (C16:1), encoded by plsX [WP_003518607_1].
- Glycerol 3-phosphate + Hexadecanoyl-phosphate (n-C16:1) => 1-hexadec-9-enoyl-sn-glycerol 3-phosphate + H+ + Phosphate in the cytosol. Acyl-phosphate:glycerol-3-phosphate acyltransferase (C16:1), encoded by plsY [WP_003515600_1].
- 1-hexadec-9-enoyl-sn-glycerol 3-phosphate + Cis-hexadec-9-enoyl-[acyl-carrier protein] (n-C16:1) => Acyl carrier protein + 1,2-dihexadec-9-enoyl-sn-glycerol 3-phosphate in the cytosol. 1-hexadec-7-enoyl-sn-glycerol 3-phosphate O-acyltransferase (n-C16:1) (EC 2.3.1.51), encoded by CTHE_RS03710 [WP_003516217_1].
- CTP + H+ + 1,2-dihexadec-9-enoyl-sn-glycerol 3-phosphate => CDP-1,2-dihexadec-9-enoylglycerol + Diphosphate in the cytosol. CDP-diacylglycerol synthetase (n-C16:1) (EC 2.7.7.41), encoded by CTHE_RS05120 [WP_003515536_1].
- CDP-1,2-dihexadec-9-enoylglycerol + Glycerol 3-phosphate => CMP + H+ + Phosphatidylglycerophosphate (dihexadec-9-enoyl, n-C16:1) in the cytosol. Phosphatidylglycerol synthase (n-C16:1) (EC 2.7.8.5), encoded by CTHE_RS06540 [WP_003517487_1] or pgsA [WP_003518614_1].
- H2O + Phosphatidylglycerophosphate (dihexadec-9-enoyl, n-C16:1) => Phosphatidylglycerol (dihexadec-9-enoyl, n-C16:1) + Phosphate in the cytosol. Phosphatidylglycerol phosphate phosphatase (n-C16:1) (EC 3.1.3.27), no gene assigned.
- H+ + Octadecanoyl-ACP (n-C18:0ACP) + Phosphate => Acyl carrier protein + Octadecanoyl-phosphate (n-C18:0) in the cytosol. Acyl-(acyl carrier protein):phosphate acyltransferase (C18:0), encoded by plsX [WP_003518607_1].
- Glycerol 3-phosphate + Octadecanoyl-phosphate (n-C18:0) => 1-octadecanoyl-sn-glycerol 3-phosphate + H+ + Phosphate in the cytosol. Acyl-phosphate:glycerol-3-phosphate acyltransferase (C18:0), encoded by plsY [WP_003515600_1].
- 1-octadecanoyl-sn-glycerol 3-phosphate + Octadecanoyl-ACP (n-C18:0ACP) => Acyl carrier protein + 1,2-dioctadecanoyl-sn-glycerol 3-phosphate in the cytosol. 1-octadecanoyl-sn-glycerol 3-phosphate O-acyltransferase (n-C18:0) (EC 2.3.1.51), encoded by CTHE_RS03710 [WP_003516217_1].
- CTP + H+ + 1,2-dioctadecanoyl-sn-glycerol 3-phosphate => CDP-1,2-dioctadecanoylglycerol + Diphosphate in the cytosol. CDP-diacylglycerol synthetase (n-C18:0) (EC 2.7.7.41), encoded by CTHE_RS05120 [WP_003515536_1].
- CDP-1,2-dioctadecanoylglycerol + Glycerol 3-phosphate => CMP + H+ + Phosphatidylglycerophosphate (dioctadecanoyl, n-C18:0) in the cytosol. Phosphatidylglycerol synthase (n-C18:0) (EC 2.7.8.5), encoded by CTHE_RS06540 [WP_003517487_1] or pgsA [WP_003518614_1].
- H2O + Phosphatidylglycerophosphate (dioctadecanoyl, n-C18:0) => Phosphatidylglycerol (dioctadecanoyl, n-C18:0) + Phosphate in the cytosol. Phosphatidylglycerol phosphate phosphatase (n-C18:0) (EC 3.1.3.27), no gene assigned.
- H+ + Cis-octadec-11-enoyl-[acyl-carrier protein] (n-C18:1) + Phosphate => Acyl carrier protein + Octadecanoyl-phosphate (n-C18:1) in the cytosol. Acyl-(acyl carrier protein):phosphate acyltransferase (C18:1), encoded by plsX [WP_003518607_1].
- Glycerol 3-phosphate + Octadecanoyl-phosphate (n-C18:1) => 1-octadec-11-enoyl-sn-glycerol 3-phosphate + H+ + Phosphate in the cytosol. Acyl-phosphate:glycerol-3-phosphate acyltransferase (C18:1), encoded by plsY [WP_003515600_1].
- 1-octadec-11-enoyl-sn-glycerol 3-phosphate + Cis-octadec-11-enoyl-[acyl-carrier protein] (n-C18:1) => Acyl carrier protein + 1,2-dioctadec-11-enoyl-sn-glycerol 3-phosphate in the cytosol. 1-octadec-7-enoyl-sn-glycerol 3-phosphate O-acyltransferase (n-C18:1) (EC 2.3.1.51), encoded by CTHE_RS03710 [WP_003516217_1].
- CTP + H+ + 1,2-dioctadec-11-enoyl-sn-glycerol 3-phosphate => CDP-1,2-dioctadec-11-enoylglycerol + Diphosphate in the cytosol. CDP-diacylglycerol synthetase (n-C18:1) (EC 2.7.7.41), encoded by CTHE_RS05120 [WP_003515536_1].
- CDP-1,2-dioctadec-11-enoylglycerol + Glycerol 3-phosphate => CMP + H+ + Phosphatidylglycerophosphate (dioctadec-11-enoyl, n-C18:1) in the cytosol. Phosphatidylglycerol synthase (n-C18:1) (EC 2.7.8.5), encoded by CTHE_RS06540 [WP_003517487_1] or pgsA [WP_003518614_1].
- 2-dodecanoyl-sn-glycerol 3-phosphate + H2O => Dodecanoate (n-C12:0) + Glycerol 3-phosphate + 2 H+ in the cytosol. Lysophospholipase L2 (2-acylglycerophosphotidate, n-C12:0) (EC 3.1.1.5), no gene assigned.
- 2-Acyl-sn-glycero-3-phosphoethanolamine (n-C12:0) + ATP + Dodecanoate (n-C12:0) => AMP + Phosphatidylethanolamine (didodecanoyl, n-C12:0) + Diphosphate in the cytosol. 2-acyl-glycerophospho-ethanolamine acyltransferase (n-C12:0), no gene assigned.
- Dodecanoyl-ACP (n-C12:0ACP) + Glycerol 3-phosphate => 1-dodecanoyl-sn-glycerol 3-phosphate + Acyl carrier protein in the cytosol. Glycerol-3-phosphate acyltransferase (C12:0) (EC 2.3.1.15), encoded by plsX [WP_003518607_1].
- Glycerol 3-phosphate + Myristoyl-ACP (n-C14:0ACP) => 1-tetradecanoyl-sn-glycerol 3-phosphate + Acyl carrier protein in the cytosol. Glycerol-3-phosphate acyltransferase (C14:0) (EC 2.3.1.15), encoded by plsX [WP_003518607_1].
- Glycerol 3-phosphate + Palmitoyl-ACP (n-C16:0ACP) => 1-hexadecanoyl-sn-glycerol 3-phosphate + Acyl carrier protein in the cytosol. Glycerol-3-phosphate acyltransferase (C16:0) (EC 2.3.1.15), encoded by plsX [WP_003518607_1].
- Glycerol 3-phosphate + Cis-hexadec-9-enoyl-[acyl-carrier protein] (n-C16:1) => 1-hexadec-9-enoyl-sn-glycerol 3-phosphate + Acyl carrier protein in the cytosol. Glycerol-3-phosphate acyltransferase (C16:1) (EC 2.3.1.15), encoded by plsX [WP_003518607_1].
- Glycerol 3-phosphate + Octadecanoyl-ACP (n-C18:0ACP) => 1-octadecanoyl-sn-glycerol 3-phosphate + Acyl carrier protein in the cytosol. Glycerol-3-phosphate acyltransferase (C18:0) (EC 2.3.1.15), encoded by plsX [WP_003518607_1].
- Glycerol 3-phosphate + Cis-octadec-11-enoyl-[acyl-carrier protein] (n-C18:1) => 1-octadec-11-enoyl-sn-glycerol 3-phosphate + Acyl carrier protein in the cytosol. Glycerol-3-phosphate acyltransferase (C18:1) (EC 2.3.1.15), encoded by plsX [WP_003518607_1].
- Glycerol 3-phosphate + NAD+ <=> Dihydroxyacetone phosphate + H+ + NADH in the cytosol. Glycerol-3-phosphate dehydrogenase (NAD) (EC 1.1.1.94), encoded by CTHE_RS05290 [WP_003515597_1].
- H2O + Phosphatidylglycerophosphate (didodecanoyl, n-C12:0) => Phosphatidylglycerol (didodecanoyl, n-C12:0) + Phosphate in the periplasm. Phosphatidylglycerol phosphate phosphatase (periplasm, n-C14:0) (EC 3.1.3.27), no gene assigned.
- 2 Phosphatidylglycerol (didodecanoyl, n-C12:0) <=> Cardiolipin (tetradodecanoyl, n-C12:0) + Glycerol in the periplasm. Cardiolipin synthase (periplasmic, n-C12:0), no gene assigned.
- Cardiolipin (tetradodecanoyl, n-C12:0) + H2O => H+ + 1,2-didodecanoyl-sn-glycerol 3-phosphate + Phosphatidylglycerol (didodecanoyl, n-C12:0) in the periplasm. Cardiolipin hydrolase (periplasm, n-C12:0), no gene assigned.
- H2O + 1,2-didodecanoyl-sn-glycerol 3-phosphate => 2-dodecanoyl-sn-glycerol 3-phosphate + Dodecanoate (n-C12:0) in the periplasm. Phospholipase A1 (phosphatidate, n-C12:0) (periplasm) (EC 3.1.1.32), no gene assigned.
- H2O + Phosphatidylglycerol (didodecanoyl, n-C12:0) => 1-Acyl-sn-glycero-3-phosphoglycerol (n-C12:0) + Dodecanoate (n-C12:0) + H+ in the periplasm. Phospholipase A2 (phosphatidylglycerol, n-C12:0) (periplasm), no gene assigned.
- 1-Acyl-sn-glycero-3-phosphoglycerol (n-C12:0) + H2O => Dodecanoate (n-C12:0) + Glycerophosphoglycerol + H+ in the periplasm. Lysophospholipase L1 (2-acylglycerophosphoglycerol, n-C12:0) (periplasm), no gene assigned.
- Glycerophosphoglycerol + H2O => Glycerol + Glycerol 3-phosphate + H+ in the periplasm. Glycerophosphodiester phosphodiesterase (Glycerophosphoglycerol) (EC 3.1.4.46), no gene assigned.
- 2 Phosphatidylglycerol (dioctadecanoyl, n-C18:0) <=> Cardiolipin (tetraoctadecanoyl, n-C18:0) + Glycerol in the periplasm. Cardiolipin synthase (periplasmic, n-C18:0), no gene assigned.
- Cardiolipin (tetraoctadecanoyl, n-C18:0) + H2O => H+ + 1,2-dioctadecanoyl-sn-glycerol 3-phosphate + Phosphatidylglycerol (dioctadecanoyl, n-C18:0) in the periplasm. Cardiolipin hydrolase (periplasm, n-C18:0), no gene assigned.
- H2O + 1,2-dioctadecanoyl-sn-glycerol 3-phosphate => 1-octadecanoyl-sn-glycerol 3-phosphate + H+ + Octadecanoate (n-C18:0) in the periplasm. Phospholipase A2 (phosphatidate, n-C18:0) (periplasm) (EC 3.1.1.4), no gene assigned.
- 1-octadecanoyl-sn-glycerol 3-phosphate + H2O => Glycerol 3-phosphate + H+ + Octadecanoate (n-C18:0) in the periplasm. Lysophospholipase L1 (2-acylglycerophosphotidate, n-C18:0) (periplasm) (EC 3.1.1.5), no gene assigned.
- H2O + Phosphatidylglycerol (dioctadecanoyl, n-C18:0) => 1-Acyl-sn-glycero-3-phosphoglycerol (n-C18:0) + H+ + Octadecanoate (n-C18:0) in the periplasm. Phospholipase A2 (phosphatidylglycerol, n-C18:0) (periplasm), no gene assigned.
- 1-Acyl-sn-glycero-3-phosphoglycerol (n-C18:0) + H2O => Glycerophosphoglycerol + H+ + Octadecanoate (n-C18:0) in the periplasm. Lysophospholipase L1 (2-acylglycerophosphoglycerol, n-C18:0) (periplasm), no gene assigned.
- H2O + Phosphatidylglycerophosphate (ditetradecanoyl, n-C14:0) => Phosphatidylglycerol (ditetradecanoyl, n-C14:0) + Phosphate in the periplasm. Phosphatidylglycerol phosphate phosphatase (periplasm, n-C14:0), no gene assigned.
- H2O + Phosphatidylglycerol (ditetradecanoyl, n-C14:0) => 1-Acyl-sn-glycero-3-phosphoglycerol (n-C14:0) + H+ + Tetradecanoate (n-C14:0) in the periplasm. Phospholipase A2 (phosphatidylglycerol, n-C14:0) (periplasm), no gene assigned.
- 1-Acyl-sn-glycero-3-phosphoglycerol (n-C14:0) + H2O => Glycerophosphoglycerol + H+ + Tetradecanoate (n-C14:0) in the periplasm. Lysophospholipase L1 (2-acylglycerophosphoglycerol, n-C14:0) (periplasm), no gene assigned.
- H2O + Phosphatidylglycerophosphate (dihexadecanoyl, n-C16:0) => Phosphatidylglycerol (dihexadecanoyl, n-C16:0) + Phosphate in the periplasm. Phosphatidylglycerol phosphate phosphatase (periplasm, n-C16:0) (EC 3.1.3.27), no gene assigned.
- H2O + Phosphatidylglycerol (dihexadecanoyl, n-C16:0) => 2-Acyl-sn-glycero-3-phosphoglycerol (n-C16:0) + H+ + Hexadecanoate (n-C16:0) in the periplasm. Phospholipase A1 (phosphatidylglycerol, n-C16:0) (periplasm), no gene assigned.
- H2O + Phosphatidylglycerol (dihexadecanoyl, n-C16:0) => 1-Acyl-sn-glycero-3-phosphoglycerol (n-C16:0) + H+ + Hexadecanoate (n-C16:0) in the periplasm. Phospholipase A2 (phosphatidylglycerol, n-C16:0) (periplasm), no gene assigned.
- 1-Acyl-sn-glycero-3-phosphoglycerol (n-C16:0) + H2O => Glycerophosphoglycerol + H+ + Hexadecanoate (n-C16:0) in the periplasm. Lysophospholipase L1 (2-acylglycerophosphoglycerol, n-C16:0) (periplasm), no gene assigned.
- H2O + Phosphatidylglycerophosphate (dihexadec-9-enoyl, n-C16:1) => Phosphatidylglycerol (dihexadec-9-enoyl, n-C16:1) + Phosphate in the periplasm. Phosphatidylglycerol phosphate phosphatase (periplasm, n-C16:1) (EC 3.1.3.27), no gene assigned.
- H2O + Phosphatidylglycerol (dihexadec-9-enoyl, n-C16:1) => 1-Acyl-sn-glycero-3-phosphoglycerol (n-C16:1) + H+ + Hexadecenoate (n-C16:1) in the periplasm. Phospholipase A2 (phosphatidylglycerol, n-C16:1) (periplasm), no gene assigned.
- 1-Acyl-sn-glycero-3-phosphoglycerol (n-C16:1) + H2O => Glycerophosphoglycerol + H+ + Hexadecenoate (n-C16:1) in the periplasm. Lysophospholipase L1 (2-acylglycerophosphoglycerol, n-C16:1) (periplasm), no gene assigned.
- H2O + Phosphatidylglycerophosphate (dioctadecanoyl, n-C18:0) => Phosphatidylglycerol (dioctadecanoyl, n-C18:0) + Phosphate in the periplasm. Phosphatidylglycerol phosphate phosphatase (periplasm, n-C18:0) (EC 3.1.3.27), no gene assigned.
- H2O + Phosphatidylglycerophosphate (dioctadec-11-enoyl, n-C18:1) => Phosphatidylglycerol (dioctadec-11-enoyl, n-C18:1) + Phosphate in the periplasm. Phosphatidylglycerol phosphate phosphatase (periplasm, n-C18:1) (EC 3.1.3.27), no gene assigned.
- H2O + Phosphatidylglycerol (dioctadec-11-enoyl, n-C18:1) => 2-Acyl-sn-glycero-3-phosphoglycerol (n-C18:1) + H+ + Octadecenoate (n-C18:1) in the periplasm. Phospholipase A1 (phosphatidylglycerol, n-C18:1) (periplasm), no gene assigned.
- H2O + Phosphatidylglycerol (dioctadec-11-enoyl, n-C18:1) => 1-Acyl-sn-glycero-3-phosphoglycerol (n-C18:1) + H+ + Octadecenoate (n-C18:1) in the periplasm. Phospholipase A2 (phosphatidylglycerol, n-C18:1) (periplasm), no gene assigned.
- 1-Acyl-sn-glycero-3-phosphoglycerol (n-C18:1) + H2O => Glycerophosphoglycerol + H+ + Octadecenoate (n-C18:1) in the periplasm. Lysophospholipase L1 (2-acylglycerophosphoglycerol, n-C18:1) (periplasm), no gene assigned.
- H2O + Phosphatidylethanolamine (didodecanoyl, n-C12:0) => 2-Acyl-sn-glycero-3-phosphoethanolamine (n-C12:0) + Dodecanoate (n-C12:0) + H+ in the periplasm. Phospholipase A1 (phosphatidylethanolamine, n-C12:0) (periplasm), no gene assigned.
- H2O + Phosphatidylethanolamine (ditetradecanoyl, n-C14:0) => 2-Acyl-sn-glycero-3-phosphoethanolamine (n-C14:0) + H+ + Tetradecanoate (n-C14:0) in the periplasm. Phospholipase A1 (phosphatidylethanolamine, n-C14:0) (periplasm), no gene assigned.
- H2O + Phosphatidylethanolamine (ditetradec-7-enoyl, n-C14:1) => 2-Acyl-sn-glycero-3-phosphoethanolamine (n-C14:1) + H+ + Tetradecenoate (n-C14:1) in the periplasm. Phospholipase A1 (phosphatidylethanolamine, n-C14:1) (periplasm), no gene assigned.
- H2O + Phosphatidylethanolamine (dihexadecanoyl, n-C16:0) => 2-Acyl-sn-glycero-3-phosphoethanolamine (n-C16:0) + H+ + Hexadecanoate (n-C16:0) in the periplasm. Phospholipase A1 (phosphatidylethanolamine, n-C16:0) (periplasm) (EC 3.1.1.32), no gene assigned.
- H2O + Phosphatidylethanolamine (dihexadec-9enoyl, n-C16:1) => 2-Acyl-sn-glycero-3-phosphoethanolamine (n-C16:1) + H+ + Hexadecenoate (n-C16:1) in the periplasm. Phospholipase A1 (phosphatidylethanolamine, n-C16:1) (periplasm), no gene assigned.
- H2O + Phosphatidylethanolamine (dioctadecanoyl, n-C18:0) => 2-Acyl-sn-glycero-3-phosphoethanolamine (n-C18:0) + H+ + Octadecanoate (n-C18:0) in the periplasm. Phospholipase A1 (phosphatidylethanolamine, n-C18:0) (periplasm) (EC 3.1.1.32), no gene assigned.
- H2O + Phosphatidylethanolamine (dioctadec-11-enoyl, n-C18:1) => 2-Acyl-sn-glycero-3-phosphoethanolamine (n-C18:1) + H+ + Octadecenoate (n-C18:1) in the periplasm. Phospholipase A1 (phosphatidylethanolamine, n-C18:1) (periplasm), no gene assigned.
- H2O + 1,2-ditetradec-7-enoyl-sn-glycerol 3-phosphate => 1-tetradec-7-enoyl-sn-glycerol 3-phosphate + H+ + Tetradecenoate (n-C14:1) in the periplasm. Phospholipase A2 (phosphatidate, n-C14:1) (periplasm) (EC 3.1.1.4), no gene assigned.
- 1-tetradec-7-enoyl-sn-glycerol 3-phosphate + H2O => Glycerol 3-phosphate + H+ + Tetradecenoate (n-C14:1) in the periplasm. Lysophospholipase L1 (2-acylglycerophosphotidate, n-C14:1) (periplasm) (EC 3.1.1.5), no gene assigned.
- H2O + 1,2-dihexadecanoyl-sn-glycerol 3-phosphate => 1-hexadecanoyl-sn-glycerol 3-phosphate + H+ + Hexadecanoate (n-C16:0) in the periplasm. Phospholipase A2 (phosphatidate, n-C16:0) (periplasm) (EC 3.1.1.4), no gene assigned.
- 1-hexadecanoyl-sn-glycerol 3-phosphate + H2O => Glycerol 3-phosphate + H+ + Hexadecanoate (n-C16:0) in the periplasm. Lysophospholipase L1 (2-acylglycerophosphotidate, n-C16:0) (periplasm) (EC 3.1.1.5), no gene assigned.

Genes: plsX, CTHE_RS03710, plsY, CTHE_RS05120, CTHE_RS05290, CTHE_RS06540, pgsA